Biosynthesis of cofactors - Wolbachia endosymbiont of Drosophila santomea
KEGG pathway wer01240
Organism: Wolbachia endosymbiont of Drosophila santomea (Prokaryotes > Bacteria > Alphaproteobacteria > Wolbachia)
Projected from a reference pathway through KEGG orthologs, so not all of it need apply to this organism.
Only part of this genome's gene assignments is listed here.
Class: Pathway map

[Pyrimidine ribonucleotide biosynthesis, UMP => UDP/UTP,CDP/CTP (module M00052, complete in this genome)]
(1) UMP <=> UDP. ATP + UMP <=> ADP + UDP (R00158, EC 2.7.4.22). Catalysed by uridylate kinase: pyrH (wSan_10870).
(2) UDP <=> UTP. ATP + UDP <=> ADP + UTP (R00156, EC 2.7.4.6). Catalysed by nucleoside-diphosphate kinase: ndk (wSan_08690).
(3) UTP => CTP. ATP + UTP + Ammonia <=> ADP + Orthophosphate + CTP (R00571, EC 6.3.4.2). Catalysed by CTP synthase: pyrG (wSan_03610). Alternatively: ATP + UTP + L-Glutamine + H2O <=> ADP + Orthophosphate + CTP + L-Glutamate (R00573, EC 6.3.4.2). Catalysed by CTP synthase: pyrG.
(4) CTP <=> CDP. ATP + CDP <=> ADP + CTP (R00570, EC 2.7.4.6). Catalysed by nucleoside-diphosphate kinase: ndk.

[Adenine ribonucleotide biosynthesis, IMP => ADP,ATP (module M00049, complete in this genome)]
(1) IMP => N6-(1,2-Dicarboxyethyl)-AMP. GTP + IMP + L-Aspartate <=> GDP + Orthophosphate + N6-(1,2-Dicarboxyethyl)-AMP (R01135, EC 6.3.4.4). Catalysed by adenylosuccinate synthase: purA (wSan_02580).
(2) N6-(1,2-Dicarboxyethyl)-AMP => AMP. N6-(1,2-Dicarboxyethyl)-AMP <=> Fumarate + AMP (R01083, EC 4.3.2.2). Catalysed by adenylosuccinate lyase: purB (wSan_05230).
(3) AMP => ADP. ATP + AMP <=> 2 ADP (R00127, EC 2.7.4.3). Catalysed by adenylate kinase: adk (wSan_04090).
(4) ADP => ATP. ATP + NDP <=> ADP + Nucleoside triphosphate (R00331, EC 2.7.4.6). Catalysed by nucleoside-diphosphate kinase: ndk.

[Lipoic acid biosynthesis, plants and bacteria, octanoyl-ACP => dihydrolipoyl-E2/H (module M00881, complete in this genome)]
(1) Octanoyl-[acp] => [Lipoyl-carrier protein E2]-N6-octanoyl-L-lysine. Octanoyl-[acp] + Lipoyl-carrier protein E2 <=> [Lipoyl-carrier protein E2]-N6-octanoyl-L-lysine + Acyl-carrier protein (R12427, EC 2.3.1.181). Catalysed by lipoyl(octanoyl) transferase: lipB (wSan_07150).
(2) [Lipoyl-carrier protein E2]-N6-octanoyl-L-lysine => Enzyme N6-(dihydrolipoyl)lysine. [Lipoyl-carrier protein E2]-N6-octanoyl-L-lysine + [Fe-S] cluster scaffold protein carrying a [4Fe-4S]2+ cluster + 2 S-Adenosyl-L-methionine + 2 Reduced [2Fe-2S] ferredoxin + 8 H+ <=> Enzyme N6-(dihydrolipoyl)lysine + [Fe-S] cluster scaffold protein + 2 Hydrogen sulfide + 4 Fe2+ + 2 L-Methionine + 2 5'-Deoxyadenosine + 2 Oxidized [2Fe-2S] ferredoxin (R12423, EC 2.8.1.8). Catalysed by lipoyl synthase: lipA (wSan_03030).
(3) From the substrate of step 1: Octanoyl-[acp] => [Glycine cleavage system H]-N6-octanoyl-L-lysine. Octanoyl-[acp] + Glycine cleavage system H <=> [Glycine cleavage system H]-N6-octanoyl-L-lysine + Acyl-carrier protein (R12428, EC 2.3.1.181). Catalysed by lipoyl(octanoyl) transferase: lipB.
(4) [Glycine cleavage system H]-N6-octanoyl-L-lysine => Dihydrolipoylprotein. [Glycine cleavage system H]-N6-octanoyl-L-lysine + [Fe-S] cluster scaffold protein carrying a [4Fe-4S]2+ cluster + 2 S-Adenosyl-L-methionine + 2 Reduced [2Fe-2S] ferredoxin + 8 H+ <=> Dihydrolipoylprotein + [Fe-S] cluster scaffold protein + 2 Hydrogen sulfide + 4 Fe2+ + 2 L-Methionine + 2 5'-Deoxyadenosine + 2 Oxidized [2Fe-2S] ferredoxin (R12424, EC 2.8.1.8). Catalysed by lipoyl synthase: lipA.

[Glutathione biosynthesis, glutamate => glutathione (module M00118, complete in this genome)]
(1) L-Glutamate => gamma-L-Glutamyl-L-cysteine. ATP + L-Glutamate + L-Cysteine <=> ADP + Orthophosphate + gamma-L-Glutamyl-L-cysteine (R00894, EC 6.3.2.2). Catalysed by glutamate---cysteine ligase: wSan_08650.
(2) gamma-L-Glutamyl-L-cysteine => Glutathione. ATP + gamma-L-Glutamyl-L-cysteine + Glycine <=> ADP + Orthophosphate + Glutathione (R00497, EC 6.3.2.3). Catalysed by glutathione synthase: gshB (wSan_02400).

[Riboflavin biosynthesis, plants and bacteria, GTP => riboflavin/FMN/FAD (module M00125, partly present)]
(1) GTP => 2,5-Diamino-6-(5-phospho-D-ribosylamino)pyrimidin-4(3H)-one. GTP + 4 H2O <=> Formate + 2,5-Diamino-6-(5-phospho-D-ribosylamino)pyrimidin-4(3H)-one + 2 Orthophosphate (R00425, EC 3.5.4.25). Catalysed by GTP cyclohydrolase II: ribA (wSan_00030).
(2) 2,5-Diamino-6-(5-phospho-D-ribosylamino)pyrimidin-4(3H)-one => 5-Amino-6-(5'-phosphoribosylamino)uracil. 2,5-Diamino-6-(5-phospho-D-ribosylamino)pyrimidin-4(3H)-one + H2O <=> 5-Amino-6-(5'-phosphoribosylamino)uracil + Ammonia (R03459, EC 3.5.4.26). Catalysed by diaminohydroxyphosphoribosylaminopyrimidine deaminase / 5-amino-6-(5-phosphoribosylamino)uracil reductase: ribD (wSan_04540).
(3) 5-Amino-6-(5'-phosphoribosylamino)uracil => 5-Amino-6-(5'-phospho-D-ribitylamino)uracil. 5-Amino-6-(5'-phospho-D-ribitylamino)uracil + NADP+ <=> 5-Amino-6-(5'-phosphoribosylamino)uracil + NADPH + H+ (R03458, EC 1.1.1.193). Catalysed by diaminohydroxyphosphoribosylaminopyrimidine deaminase / 5-amino-6-(5-phosphoribosylamino)uracil reductase: ribD.
(4) 5-Amino-6-(5'-phospho-D-ribitylamino)uracil => 5-Amino-6-(1-D-ribitylamino)uracil. Reaction R07280.
(5) New starting compound: D-Ribulose 5-phosphate => L-3,4-Dihydroxybutan-2-one 4-phosphate. D-Ribulose 5-phosphate <=> L-3,4-Dihydroxybutan-2-one 4-phosphate + Formate (R07281, EC 4.1.99.12). Catalysed by 3,4-dihydroxy 2-butanone 4-phosphate synthase: ribB (wSan_04000).
(6) 5-Amino-6-(1-D-ribitylamino)uracil + L-3,4-Dihydroxybutan-2-one 4-phosphate => 6,7-Dimethyl-8-(D-ribityl)lumazine. 5-Amino-6-(1-D-ribitylamino)uracil + L-3,4-Dihydroxybutan-2-one 4-phosphate <=> 6,7-Dimethyl-8-(D-ribityl)lumazine + 2 H2O + Orthophosphate (R04457, EC 2.5.1.78). Catalysed by 6,7-dimethyl-8-ribityllumazine synthase: ribH (wSan_01830).
(7) 6,7-Dimethyl-8-(D-ribityl)lumazine => Riboflavin. 2 6,7-Dimethyl-8-(D-ribityl)lumazine <=> Riboflavin + 5-Amino-6-(1-D-ribitylamino)uracil (R00066, EC 2.5.1.9). Catalysed by riboflavin synthase: ribE (wSan_01090).
(8) Riboflavin => FMN. ATP + Riboflavin <=> ADP + FMN (R00549, EC 2.7.1.26). Catalysed by riboflavin kinase / FMN adenylyltransferase: ribF (wSan_04990).
(9) FMN => FAD. ATP + FMN <=> Diphosphate + FAD (R00161, EC 2.7.7.2). Catalysed by riboflavin kinase / FMN adenylyltransferase: ribF.

[Pimeloyl-ACP biosynthesis, BioC-BioH pathway, malonyl-ACP => pimeloyl-ACP (module M00572, partly present)]
(1) Malonyl-[acyl-carrier protein] => Malonyl-[acp] methyl ester. Reaction R09543.
(2) Malonyl-[acp] methyl ester => 3-Ketoglutaryl-[acp] methyl ester. Malonyl-[acp] methyl ester + Malonyl-[acyl-carrier protein] <=> 3-Ketoglutaryl-[acp] methyl ester + CO2 + Acyl-carrier protein (R10115, EC 2.3.1.179). Catalysed by 3-oxoacyl-[acyl-carrier-protein] synthase II: fabF (wSan_08590).
(3) 3-Ketoglutaryl-[acp] methyl ester => 3-Hydroxyglutaryl-[acp] methyl ester. 3-Ketoglutaryl-[acp] methyl ester + NADPH + H+ <=> 3-Hydroxyglutaryl-[acp] methyl ester + NADP+ (R10116, EC 1.1.1.100). Catalysed by 3-oxoacyl-[acyl-carrier protein] reductase: fabG (wSan_03970).
(4) 3-Hydroxyglutaryl-[acp] methyl ester => Enoylglutaryl-[acp] methyl ester. 3-Hydroxyglutaryl-[acp] methyl ester <=> Enoylglutaryl-[acp] methyl ester + H2O (R10117, EC 4.2.1.59). Catalysed by 3-hydroxyacyl-[acyl-carrier-protein] dehydratase: fabZ (wSan_07740).
(5) Enoylglutaryl-[acp] methyl ester => Glutaryl-[acp] methyl ester. Enoylglutaryl-[acp] methyl ester + NADPH + H+ <=> Glutaryl-[acp] methyl ester + NADP+ (R10118, EC 1.3.1.10). Catalysed by enoyl-[acyl-carrier protein] reductase I: fabI (wSan_00720).
(6) Glutaryl-[acp] methyl ester => 3-Ketopimeloyl-[acp] methyl ester. Glutaryl-[acp] methyl ester + Malonyl-[acyl-carrier protein] <=> 3-Ketopimeloyl-[acp] methyl ester + CO2 + Acyl-carrier protein (R10119, EC 2.3.1.179). Catalysed by 3-oxoacyl-[acyl-carrier-protein] synthase II: fabF.
(7) 3-Ketopimeloyl-[acp] methyl ester => 3-Hydroxypimeloyl-[acp] methyl ester. 3-Ketopimeloyl-[acp] methyl ester + NADPH + H+ <=> 3-Hydroxypimeloyl-[acp] methyl ester + NADP+ (R10120, EC 1.1.1.100). Catalysed by 3-oxoacyl-[acyl-carrier protein] reductase: fabG.
(8) 3-Hydroxypimeloyl-[acp] methyl ester => Enoylpimeloyl-[acp] methyl ester. 3-Hydroxypimeloyl-[acp] methyl ester <=> Enoylpimeloyl-[acp] methyl ester + H2O (R10121, EC 4.2.1.59). Catalysed by 3-hydroxyacyl-[acyl-carrier-protein] dehydratase: fabZ.
(9) Enoylpimeloyl-[acp] methyl ester => Pimeloyl-[acyl-carrier protein] methyl ester. Enoylpimeloyl-[acp] methyl ester + NADPH + H+ <=> Pimeloyl-[acyl-carrier protein] methyl ester + NADP+ (R10122, EC 1.3.1.10). Catalysed by enoyl-[acyl-carrier protein] reductase I: fabI.
(10) Pimeloyl-[acyl-carrier protein] methyl ester => Pimeloyl-[acyl-carrier protein]. Reaction R09725.

[Ubiquinone biosynthesis, prokaryotes, chorismate (+ polyprenyl-PP) => ubiquinol (module M00117, partly present)]
(1) Chorismate <=> 4-Hydroxybenzoate. Reaction R01302.
(2) 4-Hydroxybenzoate + all-trans-Polyprenyl diphosphate => 4-Hydroxy-3-polyprenylbenzoate. all-trans-Polyprenyl diphosphate + 4-Hydroxybenzoate <=> 4-Hydroxy-3-polyprenylbenzoate + Diphosphate (R05000, EC 2.5.1.39). Catalysed by 4-hydroxybenzoate polyprenyltransferase: ubiA (wSan_12340).
(3) 4-Hydroxy-3-polyprenylbenzoate => 2-Polyprenylphenol. 2-Polyprenylphenol + CO2 <=> 4-Hydroxy-3-polyprenylbenzoate (R04985, EC 4.1.1.98). Catalysed by 4-hydroxy-3-polyprenylbenzoate decarboxylase: ubiD (wSan_12330); flavin prenyltransferase: ubiX (wSan_11180).
(4) 2-Polyprenylphenol => 2-Polyprenyl-6-hydroxyphenol. Reaction R08768.
(5) 2-Polyprenyl-6-hydroxyphenol => 2-Polyprenyl-6-methoxyphenol. 2-Polyprenyl-6-hydroxyphenol + S-Adenosyl-L-methionine <=> 2-Polyprenyl-6-methoxyphenol + S-Adenosyl-L-homocysteine (R08769, EC 2.1.1.222). Catalysed by 2-polyprenyl-6-hydroxyphenyl methylase / 3-demethylubiquinone-9 3-methyltransferase: wSan_02690.
(6) 2-Polyprenyl-6-methoxyphenol => 2-Methoxy-6-all-trans-polyprenyl-1,4-benzoquinol. 2-Polyprenyl-6-methoxyphenol + Oxygen <=> 2-Methoxy-6-all-trans-polyprenyl-1,4-benzoquinol + H2O (R12658, EC 1.14.13.-). Catalysed by 2-octaprenyl-6-methoxyphenol hydroxylase: ubiH (wSan_01500).
(7) 2-Methoxy-6-all-trans-polyprenyl-1,4-benzoquinol => 5-Methoxy-2-methyl-3-(all-trans-polyprenyl)benzene-1,4-diol. S-Adenosyl-L-methionine + 2-Methoxy-6-all-trans-polyprenyl-1,4-benzoquinol <=> S-Adenosyl-L-homocysteine + 5-Methoxy-2-methyl-3-(all-trans-polyprenyl)benzene-1,4-diol (R09737, EC 2.1.1.201). Catalysed by demethylmenaquinone methyltransferase / 2-methoxy-6-polyprenyl-1,4-benzoquinol methylase: ubiE (wSan_03040).
(8) 5-Methoxy-2-methyl-3-(all-trans-polyprenyl)benzene-1,4-diol => 3-Demethylubiquinol. 5-Methoxy-2-methyl-3-(all-trans-polyprenyl)benzene-1,4-diol + Reduced acceptor + Oxygen <=> 3-Demethylubiquinol + Acceptor + H2O (R12067, EC 1.14.99.60). Catalysed by 3-demethoxyubiquinol 3-hydroxylase: wSan_07890.
(9) 3-Demethylubiquinol => Ubiquinol. S-Adenosyl-L-methionine + 3-Demethylubiquinol <=> S-Adenosyl-L-homocysteine + Ubiquinol (R12657, EC 2.1.1.64). Catalysed by 2-polyprenyl-6-hydroxyphenyl methylase / 3-demethylubiquinone-9 3-methyltransferase: wSan_02690.

[Heme biosynthesis, plants and bacteria, glutamate => heme (module M00121, partly present)]
(1) L-Glutamate => L-Glutamyl-tRNA(Glu). tRNA(Glu) + L-Glutamate + ATP <=> L-Glutamyl-tRNA(Glu) + Diphosphate + AMP (R05578, EC 6.1.1.17). Catalysed by glutamyl-tRNA synthetase: gltX1 (wSan_03350), gltX (wSan_05180).
(2) L-Glutamyl-tRNA(Glu) => (S)-4-Amino-5-oxopentanoate. Reaction R04109.
(3) (S)-4-Amino-5-oxopentanoate => 5-Aminolevulinate. Reaction R02272.
(4) 5-Aminolevulinate => Porphobilinogen. 2 5-Aminolevulinate <=> Porphobilinogen + 2 H2O (R00036, EC 4.2.1.24). Catalysed by porphobilinogen synthase: hemB (wSan_01350).
(5) Porphobilinogen => Hydroxymethylbilane. 4 Porphobilinogen + H2O <=> Hydroxymethylbilane + 4 Ammonia (R00084, EC 2.5.1.61). Catalysed by hydroxymethylbilane synthase: hemC (wSan_11090).
(6) Hydroxymethylbilane => Uroporphyrinogen III. Hydroxymethylbilane <=> Uroporphyrinogen III + H2O (R03165, EC 4.2.1.75). Catalysed by uroporphyrinogen-III synthase: wSan_07010.
(7) Uroporphyrinogen III => Coproporphyrinogen III. Uroporphyrinogen III <=> Coproporphyrinogen III + 4 CO2 (R03197, EC 4.1.1.37). Catalysed by uroporphyrinogen decarboxylase: hemE (wSan_07270).
(8) Coproporphyrinogen III => Protoporphyrinogen IX. Coproporphyrinogen III + Oxygen <=> Protoporphyrinogen IX + 2 CO2 + 2 H2O (R03220, EC 1.3.3.3). Catalysed by coproporphyrinogen III oxidase: wSan_08870.
(9) Protoporphyrinogen IX => Protoporphyrin. Reaction R03222 or R09489 or R12605.
(10) Protoporphyrin => Heme. Protoporphyrin + Fe2+ <=> Heme + 2 H+ (R00310, EC 4.98.1.1). Catalysed by protoporphyrin/coproporphyrin ferrochelatase: hemH (wSan_08670).

[Tetrahydrofolate biosynthesis, mediated by ribA and trpF, GTP => THF (module M00840, partly present)]
(1) GTP => 2,5-Diamino-6-(5-phospho-D-ribosylamino)pyrimidin-4(3H)-one. Reaction R00425 (ribA), as in step 1 of module M00125.
(2) 2,5-Diamino-6-(5-phospho-D-ribosylamino)pyrimidin-4(3H)-one => Dihydroneopterin phosphate. Reaction R11072.
(3) Dihydroneopterin phosphate => 7,8-Dihydroneopterin. Reaction R04621.
(4) 7,8-Dihydroneopterin => 6-(Hydroxymethyl)-7,8-dihydropterin. 7,8-Dihydroneopterin <=> Glycolaldehyde + 6-(Hydroxymethyl)-7,8-dihydropterin (R03504, EC 4.1.2.25). Catalysed by 7,8-dihydroneopterin aldolase/epimerase/oxygenase: folB (wSan_06030).
(5) 6-(Hydroxymethyl)-7,8-dihydropterin => 6-Hydroxymethyl-7,8-dihydropterin diphosphate. ATP + 6-(Hydroxymethyl)-7,8-dihydropterin <=> AMP + 6-Hydroxymethyl-7,8-dihydropterin diphosphate (R03503, EC 2.7.6.3). Catalysed by 2-amino-4-hydroxy-6-hydroxymethyldihydropteridine diphosphokinase / dihydropteroate synthase: folKP (wSan_06040).
(6) From the product of step 4: 6-(Hydroxymethyl)-7,8-dihydropterin => Dihydropteroate. 6-(Hydroxymethyl)-7,8-dihydropterin + 4-Aminobenzoate <=> Dihydropteroate + H2O (R03066, EC 2.5.1.15). Catalysed by 2-amino-4-hydroxy-6-hydroxymethyldihydropteridine diphosphokinase / dihydropteroate synthase: folKP.
(7) From the product of step 5: 6-Hydroxymethyl-7,8-dihydropterin diphosphate => Dihydropteroate. 6-Hydroxymethyl-7,8-dihydropterin diphosphate + 4-Aminobenzoate <=> Diphosphate + Dihydropteroate (R03067, EC 2.5.1.15). Catalysed by 2-amino-4-hydroxy-6-hydroxymethyldihydropteridine diphosphokinase / dihydropteroate synthase: folKP.
(8) Dihydropteroate => Dihydrofolate. ATP + Dihydropteroate + L-Glutamate <=> ADP + Orthophosphate + Dihydrofolate (R02237, EC 6.3.2.12, 6.3.2.17). Catalysed by dihydrofolate synthase / folylpolyglutamate synthase: folC (wSan_07470).
(9) Dihydrofolate <=> Tetrahydrofolate. Tetrahydrofolate + NAD+ <=> Dihydrofolate + NADH + H+ (R00936, EC 1.5.1.3). Catalysed by dihydrofolate reductase: folA (wSan_06050). Alternatively: Tetrahydrofolate + NADP+ <=> Dihydrofolate + NADPH + H+ (R00939, EC 1.5.1.3). Catalysed by dihydrofolate reductase: folA.

[De novo pyrimidine biosynthesis, glutamine (+ PRPP) => UMP (module M00051, partly present)]
(1) L-Glutamine => Carbamoyl phosphate. 2 ATP + L-Glutamine + HCO3- + H2O <=> 2 ADP + Orthophosphate + L-Glutamate + Carbamoyl phosphate (R00575, EC 6.3.5.5). Catalysed by carbamoyl-phosphate synthase large subunit: carB (wSan_12150); carbamoyl-phosphate synthase small subunit: carA (wSan_04320).
(2) Carbamoyl phosphate => N-Carbamoyl-L-aspartate. Carbamoyl phosphate + L-Aspartate <=> Orthophosphate + N-Carbamoyl-L-aspartate (R01397, EC 2.1.3.2). Catalysed by aspartate carbamoyltransferase catalytic subunit: pyrB (wSan_06140).
(3) N-Carbamoyl-L-aspartate => (S)-Dihydroorotate. (S)-Dihydroorotate + H2O <=> N-Carbamoyl-L-aspartate (R01993, EC 3.5.2.3). Catalysed by dihydroorotase: pyrC (wSan_01900).
(4) (S)-Dihydroorotate => Orotate. (S)-Dihydroorotate + Quinone <=> Orotate + Hydroquinone (R01868, EC 1.3.5.2). Catalysed by dihydroorotate dehydrogenase: pyrD (wSan_11710).
(5) Orotate + 5-Phospho-alpha-D-ribose 1-diphosphate => Orotidine 5'-phosphate. Orotidine 5'-phosphate + Diphosphate <=> Orotate + 5-Phospho-alpha-D-ribose 1-diphosphate (R01870, EC 2.4.2.10). Catalysed by orotate phosphoribosyltransferase: pyrE (wSan_01920).
(6) Orotidine 5'-phosphate => UMP. Orotidine 5'-phosphate <=> UMP + CO2 (R00965, EC 4.1.1.23). Catalysed by orotidine-5'-phosphate decarboxylase: pyrF (wSan_03540).

[C1-unit interconversion, prokaryotes (module M00140, partly present)]
(1) Tetrahydrofolate => 5,10-Methylenetetrahydrofolate. 5,10-Methylenetetrahydrofolate + Glycine + H2O <=> Tetrahydrofolate + L-Serine (R00945, EC 2.1.2.1). Catalysed by glycine hydroxymethyltransferase: glyA (wSan_07330).
(2) 5,10-Methylenetetrahydrofolate <=> 5,10-Methenyltetrahydrofolate. 5,10-Methylenetetrahydrofolate + NADP+ <=> 5,10-Methenyltetrahydrofolate + NADPH (R01220, EC 1.5.1.5). Catalysed by methylenetetrahydrofolate dehydrogenase (NADP+) / methenyltetrahydrofolate cyclohydrolase: folD (wSan_11170).
(3) 5,10-Methenyltetrahydrofolate <=> 10-Formyltetrahydrofolate. 5,10-Methenyltetrahydrofolate + H2O <=> 10-Formyltetrahydrofolate + H+ (R01655, EC 3.5.4.9). Catalysed by methylenetetrahydrofolate dehydrogenase (NADP+) / methenyltetrahydrofolate cyclohydrolase: folD.
(4) 10-Formyltetrahydrofolate => Tetrahydrofolate. Reaction R00943.

[Further reactions]
  Demethylmenaquinol => Menaquinol. Demethylmenaquinol + S-Adenosyl-L-methionine <=> Menaquinol + S-Adenosyl-L-homocysteine (R09736, EC 2.1.1.163). Catalysed by demethylmenaquinone methyltransferase / 2-methoxy-6-polyprenyl-1,4-benzoquinol methylase: ubiE.
  Coproporphyrin III => Fe-coproporphyrin III. Fe-coproporphyrin III + 2 H+ <=> Coproporphyrin III + Fe2+ (R11329, EC 4.99.1.9). Catalysed by protoporphyrin/coproporphyrin ferrochelatase: hemH.
  Glycine => 5-Aminolevulinate. Succinyl-CoA + Glycine <=> 5-Aminolevulinate + CoA + CO2 (R00830, EC 2.3.1.37). Catalysed by 5-aminolevulinate synthase: hemA (wSan_12020).
  UDP-glucose => UDP-glucuronate. UDP-glucose + H2O + 2 NAD+ <=> UDP-glucuronate + 2 NADH + 2 H+ (R00286, EC 1.1.1.22). Catalysed by UDPglucose 6-dehydrogenase: udg (wSan_10090).
  3-Amino-2-oxopropyl phosphate => Pyridoxine phosphate. 3-Amino-2-oxopropyl phosphate + 1-Deoxy-D-xylulose 5-phosphate <=> Pyridoxine phosphate + Orthophosphate + 2 H2O (R05838, EC 2.6.99.2). Catalysed by pyridoxine 5-phosphate synthase: pdxJ (wSan_00360).
  Pyridoxine phosphate => Pyridoxal phosphate. Pyridoxine phosphate + Oxygen <=> Hydrogen peroxide + Pyridoxal phosphate (R00278, EC 1.4.3.5). Catalysed by pyridoxamine 5'-phosphate oxidase: pdxH (wSan_08370).
  Pantetheine 4'-phosphate => Dephospho-CoA. ATP + Pantetheine 4'-phosphate <=> Diphosphate + Dephospho-CoA (R03035, EC 2.7.7.3). Catalysed by pantetheine-phosphate adenylyltransferase: coaD (wSan_10810).
  Thiamine => Thiamin diphosphate. ATP + Thiamine <=> AMP + Thiamin diphosphate (R00619, EC 2.7.6.2). Catalysed by thiamine pyrophosphokinase: wSan_03700.
  Dephospho-CoA => CoA. ATP + Dephospho-CoA <=> ADP + CoA (R00130, EC 2.7.1.24). Catalysed by dephospho-CoA kinase: coaE (wSan_01570).
  Heme => Heme O. Heme + H2O + trans,trans-Farnesyl diphosphate <=> Heme O + Diphosphate (R07411, EC 2.5.1.141). Catalysed by heme o synthase: ctaB (wSan_02260).
  Heme O => Heme A. Heme O + H2O + 2 Acceptor <=> Heme A + 2 Reduced acceptor (R07412, EC 1.17.99.9). Catalysed by heme a synthase: ctaA (wSan_03320).
  NAD+ => NADP+. ATP + NAD+ <=> ADP + NADP+ (R00104, EC 2.7.1.23). Catalysed by NAD+ kinase: ppnK (wSan_05950).
  Dihydrofolate <=> Folate. Dihydrofolate + NAD+ <=> Folate + NADH + H+ (R02235, EC 1.5.1.3). Catalysed by dihydrofolate reductase: folA.
  Folate => Tetrahydrofolate. Tetrahydrofolate + 2 NAD+ <=> Folate + 2 NADH + 2 H+ (R00937, EC 1.5.1.3). Catalysed by dihydrofolate reductase: folA.
  Tetrahydrofolate <=> THF-L-glutamate. ATP + Tetrahydrofolate + L-Glutamate <=> ADP + Orthophosphate + THF-L-glutamate (R00942, EC 6.3.2.17). Catalysed by dihydrofolate synthase / folylpolyglutamate synthase: folC.
  Folate => Tetrahydrofolate. Tetrahydrofolate + 2 NADP+ <=> Folate + 2 NADPH + 2 H+ (R00940, EC 1.5.1.3). Catalysed by dihydrofolate reductase: folA.
  Dihydrofolate <=> Folate. Dihydrofolate + NADP+ <=> Folate + NADPH + H+ (R02236, EC 1.5.1.3). Catalysed by dihydrofolate reductase: folA.
  Enzyme N6-(dihydrolipoyl)lysine <=> Enzyme N6-(lipoyl)lysine. Enzyme N6-(dihydrolipoyl)lysine + NAD+ <=> Enzyme N6-(lipoyl)lysine + NADH + H+ (R07618, EC 1.8.1.4). Catalysed by dihydrolipoyl dehydrogenase: lpdA1 (wSan_02430), lpdA2 (wSan_04920).
  L-Methionine => S-Adenosyl-L-methionine. Orthophosphate + Diphosphate + S-Adenosyl-L-methionine <=> ATP + L-Methionine + H2O (R00177, EC 2.5.1.6). Catalysed by S-adenosylmethionine synthetase: metK (wSan_01150).
  L-Cysteine => [Enzyme]-S-sulfanylcysteine. [Enzyme]-cysteine + L-Cysteine <=> [Enzyme]-S-sulfanylcysteine + L-Alanine (R07460, EC 2.8.1.7). Catalysed by cysteine desulfurase: wSan_04480, iscS (wSan_06980).
  7,8-Dihydrobiopterin => Tetrahydrobiopterin. Tetrahydrobiopterin + NADP+ <=> 7,8-Dihydrobiopterin + NADPH + H+ (R11765, EC 1.5.1.3). Catalysed by dihydrofolate reductase: folA.
  THF-polyglutamate <=> THF-polyglutamate. ATP + THF-polyglutamate(n) + L-Glutamate <=> ADP + Orthophosphate + THF-polyglutamate(n+1) (R04241, EC 6.3.2.17). Catalysed by dihydrofolate synthase / folylpolyglutamate synthase: folC.

[Modules complete in this genome]
  Adenine ribonucleotide biosynthesis, IMP => ADP,ATP (M00049)
  Pyrimidine ribonucleotide biosynthesis, UMP => UDP/UTP,CDP/CTP (M00052)
  Glutathione biosynthesis, glutamate => glutathione (M00118)
  Lipoic acid biosynthesis, plants and bacteria, octanoyl-ACP => dihydrolipoyl-E2/H (M00881)
